Alanine, aspartate and glutamate metabolism in an organism or community that the file does not name
Subsystem of Model Exported from COBRA Toolbox (emilpaulitz/PCM), a genome-scale metabolic model of an organism or community that the file does not name. It holds 39 reactions and 17 genes.

- adenylo-succinate + 1.83548 prot_G00000 => Adenosine 5-monophosphate + Fumarate in the chloroplast. N6-(1,2-dicarboxyethyl)AMP AMP-lyase (fumarate-forming) (EC 4.3.2.2), encoded by ATShahdara_1G41430.
- L-Arginine + 2 H+, proton + Fumarate + 0.00456598 prot_G01478 => N-(L-Arginino)succinate in the chloroplast. 2-(Nomega-L-arginino)succinate arginine-lyase (fumarate-forming) (reversible) (EC 4.3.2.1), encoded by ATShahdara_5G19190.
- N-(L-Arginino)succinate + 0.00456598 prot_G01478 => L-Arginine + 2 H+, proton + Fumarate in the chloroplast. 2-(Nomega-L-arginino)succinate arginine-lyase (fumarate-forming) (EC 4.3.2.1), encoded by ATShahdara_5G19190.
- Nicotinamide adenine dinucleotide - reduced + alpha-Ketoglutarate, 2-Oxoglutarate + Glutamine + H+, proton + 0.80169 prot_G01382 => 2 Glutamate + Nicotinamide adenine dinucleotide in the chloroplast. L-glutamate:NAD+ oxidoreductase (transaminating) (EC 1.4.1.14), encoded by ATShahdara_5G52290.
- H2O, water + Glutamate + Nicotinamide adenine dinucleotide + 0.414779 prot_Q9LV03 => Nicotinamide adenine dinucleotide - reduced + alpha-Ketoglutarate, 2-Oxoglutarate + H+, proton + Ammonia in the chloroplast. L-glutamate:NAD+ oxidoreductase (deaminating) (EC 1.4.1.14, 1.4.1.2, 1.4.1.3), encoded by At5g53460. Imported from aragem model, gpr from Uniprot
- Nicotinamide adenine dinucleotide phosphate - reduced + alpha-Ketoglutarate, 2-Oxoglutarate + Glutamine + H+, proton + 1.33934 prot_G01382 => Nicotinamide adenine dinucleotide phosphate + 2 Glutamate in the chloroplast. L-glutamate:NADP+ oxidoreductase (transaminating) (EC 1.4.1.13), encoded by ATShahdara_5G52290.
- H2O, water + Nicotinamide adenine dinucleotide phosphate + Glutamate + 0.447731 prot_standard => Nicotinamide adenine dinucleotide phosphate - reduced + alpha-Ketoglutarate, 2-Oxoglutarate + H+, proton + Ammonia in the chloroplast. L-glutamate:NADP+ oxidoreductase (deaminating) (EC 1.4.1.13, 1.4.1.3, 1.4.1.4), no gene assigned. Imported from aragem model, gpr from Uniprot
- Nicotinamide adenine dinucleotide - reduced + alpha-Ketoglutarate, 2-Oxoglutarate + H+, proton + Ammonia + 0.168154 prot_Q9LV03 => H2O, water + Glutamate + Nicotinamide adenine dinucleotide in the chloroplast. L-glutamate:NAD+ oxidoreductase (deaminating) (reversible) (EC 1.4.1.14, 1.4.1.2, 1.4.1.3), encoded by At5g53460. Imported from aragem model, gpr from Uniprot
- H2O, water + 2 Adenosine 5-triphosphate + CO2, carbon dioxide + Ammonia + 6.30003 prot_Q42601 => 2 Adenosine 5-diphosphate + Orthophosphate + 3 H+, proton + Carbamoyl phosphate in the chloroplast. carbon-dioxide:ammonia ligase (ADP-forming,carbamate-phosphorylating) (EC 6.3.4.16), encoded by At1g29900. Imported from aragem model, gpr from Uniprot
- Nicotinamide adenine dinucleotide phosphate - reduced + alpha-Ketoglutarate, 2-Oxoglutarate + H+, proton + Ammonia + 0.447731 prot_standard => H2O, water + Nicotinamide adenine dinucleotide phosphate + Glutamate in the chloroplast. L-glutamate:NADP+ oxidoreductase (deaminating) (reversible) (EC 1.4.1.13, 1.4.1.3, 1.4.1.4), no gene assigned. Imported from aragem model, gpr from Uniprot
- H2O, water + Glutamine + 2.9523 prot_G00590 => Glutamate + Ammonia in the chloroplast. L-glutamine amidohydrolase (EC 1.4.7.1, 2.6.1.85, 6.3.4.2, 6.3.5.5), encoded by ATShahdara_2G27450.
- Glutamate + H+, proton + 0.447731 prot_standard => 4-Aminobutanoate + CO2, carbon dioxide in the chloroplast. L-glutamate 1-carboxy-lyase (4-aminobutanoate-forming) (EC 4.1.1.15), no gene assigned. Evidence and GPR from Uniprot or BRENDA
- alpha-Ketoglutarate, 2-Oxoglutarate + H+, proton + 4-Aminobutanoate + 0.447731 prot_standard => Glutamate + Succinate semialdehyde in the chloroplast. 4-aminobutanoate:2-oxoglutarate aminotransferase (EC 2.6.1.19), no gene assigned. Evidence and GPR from Uniprot or BRENDA
- Glutamate + Oxaloacetate + 0.0205236 prot_G00607 => alpha-Ketoglutarate, 2-Oxoglutarate + Aspartate in the chloroplast. L-Aspartate:2-oxoglutarate aminotransferase (reversible) (EC 2.6.1.1), encoded by ATShahdara_2G21450.
- alpha-Ketoglutarate, 2-Oxoglutarate + Aspartate + 0.0205236 prot_G00607 => Glutamate + Oxaloacetate in the chloroplast. L-Aspartate:2-oxoglutarate aminotransferase (EC 2.6.1.1), encoded by ATShahdara_2G21450.
- Glutamate + Oxaloacetate + 0.0206248 prot_G01098 => alpha-Ketoglutarate, 2-Oxoglutarate + Aspartate in the chloroplast. L-Aspartate:2-oxoglutarate aminotransferase (reversible) (EC 2.6.1.1), encoded by ATShahdara_4G38910.
- alpha-Ketoglutarate, 2-Oxoglutarate + Aspartate + 0.0206248 prot_G01098 => Glutamate + Oxaloacetate in the chloroplast. L-Aspartate:2-oxoglutarate aminotransferase (EC 2.6.1.1), encoded by ATShahdara_4G38910.
- Diphosphate, Pyrophosphate + Glutamate + 5-phospho-beta-D-ribosylaminium + 0.00689183 prot_G00437 => H2O, water + Glutamine + 5-Phosphoribosyl 1-pyrophosphate in the chloroplast. 5-phosphoribosylamine:diphosphate phospho-alpha-D-ribosyltransferase (glutamate-amidating) (EC 2.4.2.14), encoded by ATShahdara_2G16260.
- H2O, water + Glutamine + 5.08203 prot_G00614 => Glutamate + Ammonia in the chloroplast. L-glutamine amidohydrolase (EC 1.4.7.1, 2.6.1.85, 6.3.4.2, 6.3.5.5), encoded by ATShahdara_2G39290.
- Diphosphate, Pyrophosphate + Glutamate + 5-phospho-beta-D-ribosylaminium + 0.00679928 prot_G01050 => H2O, water + Glutamine + 5-Phosphoribosyl 1-pyrophosphate in the chloroplast. 5-phosphoribosylamine:diphosphate phospho-alpha-D-ribosyltransferase (glutamate-amidating) (EC 2.4.2.14), encoded by ATShahdara_4G41800.
- H2O, water + Glutamine + 5.05549 prot_G01291 => Glutamate + Ammonia in the chloroplast. L-glutamine amidohydrolase (EC 1.4.7.1, 2.6.1.85, 6.3.4.2, 6.3.5.5), encoded by ATShahdara_5G12990.
- Diphosphate, Pyrophosphate + Glutamate + 5-phospho-beta-D-ribosylaminium + 0.00647396 prot_G00983 => H2O, water + Glutamine + 5-Phosphoribosyl 1-pyrophosphate in the chloroplast. 5-phosphoribosylamine:diphosphate phospho-alpha-D-ribosyltransferase (glutamate-amidating) (EC 2.4.2.14), encoded by ATShahdara_4G45800.
- H2O, water + Glutamine + 6.92819 prot_G01382 => Glutamate + Ammonia in the chloroplast. L-glutamine amidohydrolase (EC 1.4.7.1, 2.6.1.85, 6.3.4.2, 6.3.5.5), encoded by ATShahdara_5G52290.
- Glutamate + Succinate semialdehyde + 0.447731 prot_standard => alpha-Ketoglutarate, 2-Oxoglutarate + H+, proton + 4-Aminobutanoate in the chloroplast. 4-aminobutanoate:2-oxoglutarate aminotransferase (reversible) (EC 2.6.1.19), no gene assigned. Evidence and GPR from Uniprot or BRENDA
- H2O, water + 2-Oxoglutaramate + 0.0577463 prot_Q8RUF8 => alpha-Ketoglutarate, 2-Oxoglutarate + H+, proton + Ammonia in the chloroplast. 2-oxoglutaramate amidohydrolase (EC 3.5.1.111, 3.5.1.3), encoded by At5g12040. Imported from aragem model, gpr from Uniprot
- H2O, water + 2-Oxosuccinamate + 9.74155 prot_Q8RUF8 => Oxaloacetate + H+, proton + Ammonia in the chloroplast. 2-oxosuccinamate amidohydrolase (EC 3.5.1.3), encoded by At5g12040. Imported from aragem model, gpr from Uniprot
- Oxaloacetate + L-Alanine + 0.0917267 prot_G00607 => Pyruvate + Aspartate in the chloroplast. Asp aminotransferase (EC 2.6.1.12), encoded by ATShahdara_2G21450.
- Pyruvate + Aspartate + 0.16866 prot_G00607 => Oxaloacetate + L-Alanine in the chloroplast. Asp aminotransferase (reversible) (EC 2.6.1.12), encoded by ATShahdara_2G21450.
- Oxaloacetate + L-Alanine + 0.00607673 prot_G01098 => Pyruvate + Aspartate in the chloroplast. Asp aminotransferase (EC 2.6.1.12), encoded by ATShahdara_4G38910.
- Pyruvate + Aspartate + 0.0139394 prot_G01098 => Oxaloacetate + L-Alanine in the chloroplast. Asp aminotransferase (reversible) (EC 2.6.1.12), encoded by ATShahdara_4G38910.
- H2O, water + O2, oxygen + Aspartate + 1.56284 prot_G01231 => Hydrogen peroxide + Oxaloacetate + Ammonia in the chloroplast. L-Aspartic acid:oxygen oxidoreductase (deaminating) (EC 1.4.3.16), encoded by ATShahdara_5G22570.
- H2O, water + Adenosine 5-triphosphate + Aspartate + Glutamine + 0.447731 prot_standard => Adenosine 5-monophosphate + Diphosphate, Pyrophosphate + Glutamate + H+, proton + L-Asparagine in the chloroplast. L-aspartate:L-glutamine amido-ligase (AMP-forming) (EC 6.3.5.4), no gene assigned.
- H2O, water + L-Asparagine + 0.447731 prot_standard => Aspartate + Ammonia in the chloroplast. L-asparagine amidohydrolase (EC 3.5.1.1, 3.5.1.38, 3.5.5.4), no gene assigned. Evidence and GPR from Uniprot or BRENDA
- Adenosine 5-triphosphate + Aspartate + L-Citrulline + 0.723137 prot_G01112 => Adenosine 5-monophosphate + Diphosphate, Pyrophosphate + N-(L-Arginino)succinate in the chloroplast. L-Citrulline:L-aspartate ligase (AMP-forming) (EC 6.3.4.5), encoded by ATShahdara_4G31750.
- H2O, water + Succinate semialdehyde + Nicotinamide adenine dinucleotide + 0.447731 prot_standard => Nicotinamide adenine dinucleotide - reduced + Succinate + H+, proton in the chloroplast. succinate-semialdehyde:NAD+ oxidoreductase (EC 1.2.1.16, 1.2.1.24), no gene assigned. Evidence and GPR from Uniprot or BRENDA
- H2O, water + Glutamine + 5-Phosphoribosyl 1-pyrophosphate + 0.00689183 prot_G00437 => Diphosphate, Pyrophosphate + Glutamate + 5-phospho-beta-D-ribosylaminium in the chloroplast. 5-phosphoribosylamine:diphosphate phospho-alpha-D-ribosyltransferase (glutamate-amidating) (reversible) (EC 2.4.2.14), encoded by ATShahdara_2G16260.
- H2O, water + Glutamine + 5-Phosphoribosyl 1-pyrophosphate + 0.00679928 prot_G01050 => Diphosphate, Pyrophosphate + Glutamate + 5-phospho-beta-D-ribosylaminium in the chloroplast. 5-phosphoribosylamine:diphosphate phospho-alpha-D-ribosyltransferase (glutamate-amidating) (reversible) (EC 2.4.2.14), encoded by ATShahdara_4G41800.
- H2O, water + Glutamine + 5-Phosphoribosyl 1-pyrophosphate + 0.00647396 prot_G00983 => Diphosphate, Pyrophosphate + Glutamate + 5-phospho-beta-D-ribosylaminium in the chloroplast. 5-phosphoribosylamine:diphosphate phospho-alpha-D-ribosyltransferase (glutamate-amidating) (reversible) (EC 2.4.2.14), encoded by ATShahdara_4G45800.
- adenylo-succinate + 1.85419 prot_G01120 => Adenosine 5-monophosphate + Fumarate in the chloroplast. N6-(1,2-dicarboxyethyl)AMP AMP-lyase (fumarate-forming) (EC 4.3.2.2), encoded by ATShahdara_4G25640.

Genes: ATShahdara_5G52290, At1g29900, At5g53460, ATShahdara_2G27450, ATShahdara_2G39290, ATShahdara_5G12990, At5g12040, ATShahdara_2G21450, ATShahdara_4G38910, ATShahdara_5G22570, ATShahdara_2G16260, ATShahdara_4G41800, ATShahdara_4G45800, ATShahdara_1G41430, ATShahdara_4G25640, ATShahdara_5G19190, ATShahdara_4G31750